Aminoacyl-tRNA biosynthesis - Yersinia pestis PBM19
KEGG pathway ypw00970
Organism: Yersinia pestis PBM19 (Prokaryotes > Bacteria > Enterobacteria > Yersinia)
The steps and any description are KEGG's general ones. This genome's genes are matched to them by orthology.
Class: Genetic Information Processing > Translation

[Reactions]
  L-Tyrosine => L-Tyrosyl-tRNA(Tyr). ATP + L-Tyrosine + tRNA(Tyr) <=> AMP + Diphosphate + L-Tyrosyl-tRNA(Tyr) (R02918, EC 6.1.1.1). Catalysed by tyrosyl-tRNA synthetase: tyrS (CH59_4198).
  L-Alanine => L-Alanyl-tRNA. ATP + L-Alanine + tRNA(Ala) <=> AMP + Diphosphate + L-Alanyl-tRNA (R03038, EC 6.1.1.7). Catalysed by alanyl-tRNA synthetase: alaS (CH59_2744).
  L-Arginine => L-Arginyl-tRNA(Arg). ATP + L-Arginine + tRNA(Arg) <=> AMP + Diphosphate + L-Arginyl-tRNA(Arg) (R03646, EC 6.1.1.19). Catalysed by arginyl-tRNA synthetase: argS (CH59_4077).
  L-Asparagine => L-Asparaginyl-tRNA(Asn). ATP + L-Asparagine + tRNA(Asn) <=> AMP + Diphosphate + L-Asparaginyl-tRNA(Asn) (R03648, EC 6.1.1.22). Catalysed by asparaginyl-tRNA synthetase: asnS (CH59_428).
  L-Cysteine => L-Cysteinyl-tRNA(Cys). ATP + L-Cysteine + tRNA(Cys) <=> AMP + Diphosphate + L-Cysteinyl-tRNA(Cys) (R03650, EC 6.1.1.16). Catalysed by cysteinyl-tRNA synthetase: cysS (CH59_2993).
  L-Glutamine => Glutaminyl-tRNA. ATP + L-Glutamine + tRNA(Gln) <=> AMP + Diphosphate + Glutaminyl-tRNA (R03652, EC 6.1.1.18). Catalysed by glutaminyl-tRNA synthetase: glnS (CH59_3509).
  Glycine => Glycyl-tRNA(Gly). ATP + Glycine + tRNA(Gly) <=> AMP + Diphosphate + Glycyl-tRNA(Gly) (R03654, EC 6.1.1.14). Catalysed by glycyl-tRNA synthetase alpha chain: glyQ (CH59_2029); glycyl-tRNA synthetase beta chain: glyS (CH59_2028).
  L-Histidine => L-Histidyl-tRNA(His). ATP + L-Histidine + tRNA(His) <=> AMP + Diphosphate + L-Histidyl-tRNA(His) (R03655, EC 6.1.1.21). Catalysed by histidyl-tRNA synthetase: hisS (CH59_3194).
  L-Isoleucine => L-Isoleucyl-tRNA(Ile). ATP + L-Isoleucine + tRNA(Ile) <=> AMP + Diphosphate + L-Isoleucyl-tRNA(Ile) (R03656, EC 6.1.1.5). Catalysed by isoleucyl-tRNA synthetase: ileS (CH59_1385).
  L-Leucine => L-Leucyl-tRNA. ATP + L-Leucine + tRNA(Leu) <=> AMP + Diphosphate + L-Leucyl-tRNA (R03657, EC 6.1.1.4). Catalysed by leucyl-tRNA synthetase: leuS (CH59_3483).
  L-Lysine => L-Lysyl-tRNA. ATP + L-Lysine + tRNA(Lys) <=> AMP + Diphosphate + L-Lysyl-tRNA (R03658, EC 6.1.1.6). Catalysed by lysyl-tRNA synthetase, class II: lysS (CH59_976).
  L-Methionine => L-Methionyl-tRNA. ATP + L-Methionine + tRNA(Met) <=> AMP + Diphosphate + L-Methionyl-tRNA (R03659, EC 6.1.1.10). Catalysed by methionyl-tRNA synthetase: metG (CH59_316).
  L-Methionyl-tRNA + 10-Formyltetrahydrofolate <=> Tetrahydrofolate + N-Formylmethionyl-tRNA (R03940, EC 2.1.2.9). Catalysed by methionyl-tRNA formyltransferase: fmt (CH59_2332).
  L-Phenylalanine => L-Phenylalanyl-tRNA(Phe). ATP + L-Phenylalanine + tRNA(Phe) <=> AMP + Diphosphate + L-Phenylalanyl-tRNA(Phe) (R03660, EC 6.1.1.20). Catalysed by phenylalanyl-tRNA synthetase alpha chain: pheS (CH59_4263); phenylalanyl-tRNA synthetase beta chain: pheT (CH59_4262).
  L-Proline => L-Prolyl-tRNA(Pro). ATP + L-Proline + tRNA(Pro) <=> AMP + Diphosphate + L-Prolyl-tRNA(Pro) (R03661, EC 6.1.1.15). Catalysed by prolyl-tRNA synthetase: proS (CH59_790).
  L-Serine => L-Seryl-tRNA(Ser). ATP + L-Serine + tRNA(Ser) <=> AMP + Diphosphate + L-Seryl-tRNA(Ser) (R03662, EC 6.1.1.11). Catalysed by seryl-tRNA synthetase: serS (CH59_462).
  L-Threonine => L-Threonyl-tRNA(Thr). ATP + L-Threonine + tRNA(Thr) <=> AMP + Diphosphate + L-Threonyl-tRNA(Thr) (R03663, EC 6.1.1.3). Catalysed by threonyl-tRNA synthetase: thrS (CH59_4267).
  L-Tryptophan => L-Tryptophanyl-tRNA(Trp). ATP + L-Tryptophan + tRNA(Trp) <=> AMP + Diphosphate + L-Tryptophanyl-tRNA(Trp) (R03664, EC 6.1.1.2). Catalysed by tryptophanyl-tRNA synthetase: trpS (CH59_2249).
  L-Valine => L-Valyl-tRNA(Val). ATP + L-Valine + tRNA(Val) <=> AMP + Diphosphate + L-Valyl-tRNA(Val) (R03665, EC 6.1.1.9). Catalysed by valyl-tRNA synthetase: valS (CH59_2604).
  L-Aspartate => L-Aspartyl-tRNA(Asp). tRNA(Asp) + L-Aspartate + ATP <=> L-Aspartyl-tRNA(Asp) + Diphosphate + AMP (R05577, EC 6.1.1.12). Catalysed by aspartyl-tRNA synthetase: aspS (CH59_4070).
  L-Glutamate => L-Glutamyl-tRNA(Glu). tRNA(Glu) + L-Glutamate + ATP <=> L-Glutamyl-tRNA(Glu) + Diphosphate + AMP (R05578, EC 6.1.1.17). Catalysed by glutamyl-tRNA synthetase: gltX (CH59_3088).
  L-Serine => L-Seryl-tRNA(Sec). ATP + L-Serine + tRNA(Sec) <=> AMP + Diphosphate + L-Seryl-tRNA(Sec) (R08218, EC 6.1.1.11). Catalysed by seryl-tRNA synthetase: serS.
  L-Seryl-tRNA(Sec) => L-Selenocysteinyl-tRNA(Sec). L-Seryl-tRNA(Sec) + Selenophosphoric acid <=> L-Selenocysteinyl-tRNA(Sec) + Orthophosphate (R08219, EC 2.9.1.1). Catalysed by L-seryl-tRNA(Ser) seleniumtransferase: selA (CH59_2009).

[Other genes on the map]
  CH59_3084: tRNA-Ala [K14218]
  CH59_3086: tRNA-Ala [K14218]
  CH59_1648: tRNA-Ala [K14218]
  CH59_1691: tRNA-Ala [K14218]
  CH59_2785: tRNA-Ala [K14218]
  CH59_1796: tRNA-Arg [K14219]
  CH59_2747: tRNA-Arg [K14219]
  CH59_2748: tRNA-Arg [K14219]
  CH59_2749: tRNA-Arg [K14219]
  CH59_3248: tRNA-Arg [K14219]
  CH59_3619: tRNA-Arg [K14219]
  CH59_262: tRNA-Asn [K14220]
  CH59_3712: tRNA-Asn [K14220]
  CH59_3435: tRNA-Asn [K14220]
  CH59_1851: tRNA-Asp [K14221]
  CH59_779: tRNA-Asp [K14221]
  CH59_770: tRNA-Asp [K14221]
  CH59_3297: tRNA-Cys [K14222]
  CH59_3497: tRNA-Gln [K14223]
  CH59_3495: tRNA-Gln [K14223]
  CH59_1854: tRNA-Glu [K14224]
  CH59_782: tRNA-Glu [K14224]
  CH59_2103: tRNA-Glu [K14224]
  CH59_1495: tRNA-Gly [K14225]
  CH59_3298: tRNA-Gly [K14225]
  CH59_977: tRNA-Gly [K14225]
  CH59_1680: tRNA-Gly [K14225]
  CH59_1795: tRNA-His [K14226]
  CH59_1649: tRNA-Ile [K14227]
  CH59_2784: tRNA-Ile [K14227]
  CH59_1692: tRNA-Ile [K14227]
  CH59_1436: tRNA-Leu [K14228]
  CH59_1793: tRNA-Leu [K14228]
  CH59_2547: tRNA-Leu [K14228]
  CH59_2609: tRNA-Leu [K14228]
  CH59_3498: tRNA-Leu [K14228]
  CH59_3296: tRNA-Leu [K14228]
  CH59_3092: tRNA-Lys [K14229]
  CH59_722: tRNA-Lys [K14229]
  CH59_723: tRNA-Lys [K14229]
  CH59_3306: tRNA-Lys [K14229]
  CH59_721: tRNA-OTHER [K14229]
  CH59_1222: tRNA-Met [K14230]
  CH59_3496: tRNA-Met [K14230]
  CH59_3499: tRNA-Met [K14230]
  CH59_2548: tRNA-Met [K14230]
  CH59_839: tRNA-Met [K14230]
  CH59_838: tRNA-Met [K14230]
  CH59_1525: tRNA-Phe [K14231]
  CH59_904: tRNA-Phe [K14231]
  CH59_1792: tRNA-Pro [K14232]
  CH59_1955: tRNA-Pro [K14232]
  CH59_582: tRNA-Pro [K14232]
  CH59_4088: tRNA-Ser [K14233]
  CH59_4098: tRNA-Ser [K14233]
  CH59_393: tRNA-Ser [K14233]
  CH59_619: tRNA-Ser [K14233]
  CH59_2746: tRNA-Ser [K14233]
  CH59_1643: tRNA-Thr [K14234]
  CH59_1679: tRNA-Thr [K14234]
  CH59_1682: tRNA-Thr [K14234]
  CH59_618: tRNA-Thr [K14234]
  CH59_1850: tRNA-Trp [K14235]
  CH59_1681: tRNA-Tyr [K14236]
  CH59_3953: tRNA-Tyr [K14236]
  CH59_4223: tRNA-Val [K14237]
  CH59_4224: tRNA-Val [K14237]
  CH59_3089: tRNA-Val [K14237]
  CH59_3091: tRNA-Val [K14237]
  CH59_3090: tRNA-Val [K14237]
  CH59_1986: tRNA-Sec [K14238]
